VITAMIN A METABOLISM in Eggerthella lenta
Subsystem of Eggerthella lenta DSM 11767 (maitevs/proyecto_redes), a genome-scale metabolic model of Eggerthella lenta. It holds 3 reactions and 4 genes.
The model file names no subsystems; reactions are grouped by the subsystem or pathway that their identifiers have in BiGG, VMH, KEGG or MetaCyc, so a group may be only a fragment of its pathway.

1. Retinol Dehydrogenase (All-Trans) (RDH1), EC 1.1.1.1, 1.1.1.105
   NAD+ + Retinol <-> H+ + NADH + Retinal  (cytosol)
   Genes: Eggerthella_lenta_DSM11767_CDS_694 or Eggerthella_lenta_DSM11767_CDS_694_CDS

2. Long-Chain-Alcohol O-Fatty-Acyltransferase (HMR_6671)
   Palmityl-CoA + 11-cis-retinol <-> CoA + 11-Cis-Retinyl-Palmitate  (cytosol)
   Genes: Eggerthella_lenta_DSM11767_CDS_1386 or Eggerthella_lenta_DSM11767_CDS_1386_CDS

3. Acyl-CoA:retinol O-acyltransferase (RTNLAT)
   Acyl coenzyme A + Retinol <-> Fatty acid retinol + CoA + H+  (cytosol)
   Genes: Eggerthella_lenta_DSM11767_CDS_1386_CDS or Eggerthella_lenta_DSM11767_CDS_1386